Biosynthesis of cofactors - Candidatus Phytoplasma asiaticum
KEGG pathway pphy01240
Organism: Candidatus Phytoplasma asiaticum (Prokaryotes > Bacteria > Mycoplasmatota > Phytoplasma)
The steps and any description are KEGG's general ones. This genome's genes are matched to them by orthology.
Only part of this genome's gene assignments is listed here.
Class: Pathway map

[Pyrimidine ribonucleotide biosynthesis, UMP => UDP/UTP,CDP/CTP (module M00052, partly present)]
1. UMP <=> UDP. ATP + UMP <=> ADP + UDP (R00158, EC 2.7.4.22). Catalysed by uridylate kinase: pyrH (H7686_0002390).
2. UDP <=> UTP. Reaction R00156.
3. UTP => CTP. ATP + UTP + Ammonia <=> ADP + Orthophosphate + CTP (R00571, EC 6.3.4.2). Catalysed by CTP synthase: H7686_0000140. Alternatively: ATP + UTP + L-Glutamine + H2O <=> ADP + Orthophosphate + CTP + L-Glutamate (R00573, EC 6.3.4.2). Catalysed by CTP synthase: H7686_0000140.
4. CTP <=> CDP. Reaction R00570.

[Further reactions]
L-Glutamate => L-Glutamyl-tRNA(Glu). tRNA(Glu) + L-Glutamate + ATP <=> L-Glutamyl-tRNA(Glu) + Diphosphate + AMP (R05578, EC 6.1.1.17). Catalysed by glutamyl-tRNA synthetase: gltX (H7686_0000525).
AMP => ADP. ATP + AMP <=> 2 ADP (R00127, EC 2.7.4.3). Catalysed by adenylate kinase: H7686_0000800.
Enzyme N6-(dihydrolipoyl)lysine <=> Enzyme N6-(lipoyl)lysine. Enzyme N6-(dihydrolipoyl)lysine + NAD+ <=> Enzyme N6-(lipoyl)lysine + NADH + H+ (R07618, EC 1.8.1.4). Catalysed by dihydrolipoyl dehydrogenase: lpdA (H7686_0002255).
L-Methionine => S-Adenosyl-L-methionine. Orthophosphate + Diphosphate + S-Adenosyl-L-methionine <=> ATP + L-Methionine + H2O (R00177, EC 2.5.1.6). Catalysed by S-adenosylmethionine synthetase: metK (H7686_0000355).
Octanoic acid => [Lipoyl-carrier protein E2]-N6-octanoyl-L-lysine. ATP + Octanoic acid + Lipoyl-carrier protein E2 <=> [Lipoyl-carrier protein E2]-N6-octanoyl-L-lysine + AMP + Diphosphate (R12429, EC 6.3.1.20). Catalysed by lipoate---protein ligase: H7686_0001865.
